# Fatty acid metabolism - Treponema sp. OMZ 838
KEGG pathway trm01212
Organism: Treponema sp. OMZ 838 (Prokaryotes > Bacteria > Spirochaetota > Treponema)
Projected from a reference pathway through KEGG orthologs, so not all of it need apply to this organism.
Class: Pathway map

## Fatty acid biosynthesis, elongation (module M00083, complete in this genome)
Step 1: Acetyl-[acyl-carrier protein] + Malonyl-[acyl-carrier protein] => Acetoacetyl-[acp]. Acetyl-[acyl-carrier protein] + Malonyl-[acyl-carrier protein] <=> Acetoacetyl-[acp] + CO2 + Acyl-carrier protein (R04355, EC 2.3.1.179). Catalysed by 3-oxoacyl-[acyl-carrier-protein] synthase II: JO41_03835.
Step 2: Acetoacetyl-[acp] => (3R)-3-Hydroxybutanoyl-[acyl-carrier protein]. (3R)-3-Hydroxybutanoyl-[acyl-carrier protein] + NADP+ <=> Acetoacetyl-[acp] + NADPH + H+ (R04533, EC 1.1.1.100). Catalysed by 3-oxoacyl-[acyl-carrier protein] reductase: JO41_03840.
Step 3: (3R)-3-Hydroxybutanoyl-[acyl-carrier protein] => But-2-enoyl-[acyl-carrier protein]. (3R)-3-Hydroxybutanoyl-[acyl-carrier protein] <=> But-2-enoyl-[acyl-carrier protein] + H2O (R04428, EC 4.2.1.59). Catalysed by 3-hydroxyacyl-[acyl-carrier-protein] dehydratase: JO41_03830, JO41_12005.
Step 4: But-2-enoyl-[acyl-carrier protein] => Butyryl-[acp]. Butyryl-[acp] + NAD+ <=> But-2-enoyl-[acyl-carrier protein] + NADH + H+ (R04429, EC 1.3.1.9). Catalysed by enoyl-[acyl-carrier protein] reductase / trans-2-enoyl-CoA reductase (NAD+): JO41_06730.
Step 5: Butyryl-[acp] + Malonyl-[acyl-carrier protein] => 3-Oxohexanoyl-[acp]. Butyryl-[acp] + Malonyl-[acyl-carrier protein] <=> 3-Oxohexanoyl-[acp] + CO2 + Acyl-carrier protein (R04952, EC 2.3.1.179). Catalysed by 3-oxoacyl-[acyl-carrier-protein] synthase II: JO41_03835.
Step 6: 3-Oxohexanoyl-[acp] => (3R)-3-Hydroxyhexanoyl-[acyl-carrier protein]. (3R)-3-Hydroxyhexanoyl-[acyl-carrier protein] + NADP+ <=> 3-Oxohexanoyl-[acp] + NADPH + H+ (R04953, EC 1.1.1.100). Catalysed by 3-oxoacyl-[acyl-carrier protein] reductase: JO41_03840.
Step 7: (3R)-3-Hydroxyhexanoyl-[acyl-carrier protein] => trans-Hex-2-enoyl-[acp]. (3R)-3-Hydroxyhexanoyl-[acyl-carrier protein] <=> trans-Hex-2-enoyl-[acp] + H2O (R04954, EC 4.2.1.59). Catalysed by 3-hydroxyacyl-[acyl-carrier-protein] dehydratase: JO41_03830, JO41_12005.
Step 8: trans-Hex-2-enoyl-[acp] => Hexanoyl-[acp]. Hexanoyl-[acp] + NAD+ <=> trans-Hex-2-enoyl-[acp] + NADH + H+ (R04955, EC 1.3.1.9). Catalysed by enoyl-[acyl-carrier protein] reductase / trans-2-enoyl-CoA reductase (NAD+): JO41_06730.
Step 9: Hexanoyl-[acp] + Malonyl-[acyl-carrier protein] => 3-Oxooctanoyl-[acp]. Hexanoyl-[acp] + Malonyl-[acyl-carrier protein] <=> 3-Oxooctanoyl-[acp] + CO2 + Acyl-carrier protein (R04957, EC 2.3.1.179). Catalysed by 3-oxoacyl-[acyl-carrier-protein] synthase II: JO41_03835.
Step 10: 3-Oxooctanoyl-[acp] => (3R)-3-Hydroxyoctanoyl-[acyl-carrier protein]. (3R)-3-Hydroxyoctanoyl-[acyl-carrier protein] + NADP+ <=> 3-Oxooctanoyl-[acp] + NADPH + H+ (R04536, EC 1.1.1.100). Catalysed by 3-oxoacyl-[acyl-carrier protein] reductase: JO41_03840.
Step 11: (3R)-3-Hydroxyoctanoyl-[acyl-carrier protein] => trans-Oct-2-enoyl-[acp]. (3R)-3-Hydroxyoctanoyl-[acyl-carrier protein] <=> trans-Oct-2-enoyl-[acp] + H2O (R04537, EC 4.2.1.59). Catalysed by 3-hydroxyacyl-[acyl-carrier-protein] dehydratase: JO41_03830, JO41_12005.
Step 12: trans-Oct-2-enoyl-[acp] => Octanoyl-[acp]. Octanoyl-[acp] + NAD+ <=> trans-Oct-2-enoyl-[acp] + NADH + H+ (R04958, EC 1.3.1.9). Catalysed by enoyl-[acyl-carrier protein] reductase / trans-2-enoyl-CoA reductase (NAD+): JO41_06730.
Step 13: Octanoyl-[acp] + Malonyl-[acyl-carrier protein] => 3-Oxodecanoyl-[acp]. Octanoyl-[acp] + Malonyl-[acyl-carrier protein] <=> 3-Oxodecanoyl-[acp] + CO2 + Acyl-carrier protein (R04960, EC 2.3.1.179). Catalysed by 3-oxoacyl-[acyl-carrier-protein] synthase II: JO41_03835.
Step 14: 3-Oxodecanoyl-[acp] => (3R)-3-Hydroxydecanoyl-[acyl-carrier protein]. (3R)-3-Hydroxydecanoyl-[acyl-carrier protein] + NADP+ <=> 3-Oxodecanoyl-[acp] + NADPH (R04534, EC 1.1.1.100). Catalysed by 3-oxoacyl-[acyl-carrier protein] reductase: JO41_03840.
Step 15: (3R)-3-Hydroxydecanoyl-[acyl-carrier protein] => trans-Dec-2-enoyl-[acp]. (3R)-3-Hydroxydecanoyl-[acyl-carrier protein] <=> trans-Dec-2-enoyl-[acp] + H2O (R04535, EC 4.2.1.59). Catalysed by 3-hydroxyacyl-[acyl-carrier-protein] dehydratase: JO41_03830, JO41_12005.
Step 16: trans-Dec-2-enoyl-[acp] => Decanoyl-[acp]. Decanoyl-[acp] + NAD+ <=> trans-Dec-2-enoyl-[acp] + NADH + H+ (R04961, EC 1.3.1.9). Catalysed by enoyl-[acyl-carrier protein] reductase / trans-2-enoyl-CoA reductase (NAD+): JO41_06730.
Step 17: Decanoyl-[acp] + Malonyl-[acyl-carrier protein] => 3-Oxododecanoyl-[acp]. Decanoyl-[acp] + Malonyl-[acyl-carrier protein] <=> 3-Oxododecanoyl-[acp] + CO2 + Acyl-carrier protein (R04963, EC 2.3.1.179). Catalysed by 3-oxoacyl-[acyl-carrier-protein] synthase II: JO41_03835.
Step 18: 3-Oxododecanoyl-[acp] => (3R)-3-Hydroxydodecanoyl-[acyl-carrier protein]. (3R)-3-Hydroxydodecanoyl-[acyl-carrier protein] + NADP+ <=> 3-Oxododecanoyl-[acp] + NADPH + H+ (R04964, EC 1.1.1.100). Catalysed by 3-oxoacyl-[acyl-carrier protein] reductase: JO41_03840.
Step 19: (3R)-3-Hydroxydodecanoyl-[acyl-carrier protein] => trans-Dodec-2-enoyl-[acp]. (3R)-3-Hydroxydodecanoyl-[acyl-carrier protein] <=> trans-Dodec-2-enoyl-[acp] + H2O (R04965, EC 4.2.1.59). Catalysed by 3-hydroxyacyl-[acyl-carrier-protein] dehydratase: JO41_03830, JO41_12005.
Step 20: trans-Dodec-2-enoyl-[acp] => Dodecanoyl-[acyl-carrier protein]. Dodecanoyl-[acyl-carrier protein] + NAD+ <=> trans-Dodec-2-enoyl-[acp] + NADH + H+ (R04724, EC 1.3.1.9). Catalysed by enoyl-[acyl-carrier protein] reductase / trans-2-enoyl-CoA reductase (NAD+): JO41_06730.
Step 21: Dodecanoyl-[acyl-carrier protein] + Malonyl-[acyl-carrier protein] => 3-Oxotetradecanoyl-[acp]. Dodecanoyl-[acyl-carrier protein] + Malonyl-[acyl-carrier protein] <=> 3-Oxotetradecanoyl-[acp] + CO2 + Acyl-carrier protein (R04726, EC 2.3.1.179). Catalysed by 3-oxoacyl-[acyl-carrier-protein] synthase II: JO41_03835.
Step 22: 3-Oxotetradecanoyl-[acp] => (3R)-3-Hydroxytetradecanoyl-[acyl-carrier protein]. (3R)-3-Hydroxytetradecanoyl-[acyl-carrier protein] + NADP+ <=> 3-Oxotetradecanoyl-[acp] + NADPH + H+ (R04566, EC 1.1.1.100). Catalysed by 3-oxoacyl-[acyl-carrier protein] reductase: JO41_03840.
Step 23: (3R)-3-Hydroxytetradecanoyl-[acyl-carrier protein] => trans-Tetradec-2-enoyl-[acp]. (3R)-3-Hydroxytetradecanoyl-[acyl-carrier protein] <=> trans-Tetradec-2-enoyl-[acp] + H2O (R04568, EC 4.2.1.59). Catalysed by 3-hydroxyacyl-[acyl-carrier-protein] dehydratase: JO41_03830, JO41_12005.
Step 24: trans-Tetradec-2-enoyl-[acp] => Tetradecanoyl-[acp]. Tetradecanoyl-[acp] + NAD+ <=> trans-Tetradec-2-enoyl-[acp] + NADH + H+ (R04966, EC 1.3.1.9). Catalysed by enoyl-[acyl-carrier protein] reductase / trans-2-enoyl-CoA reductase (NAD+): JO41_06730.
Step 25: Tetradecanoyl-[acp] + Malonyl-[acyl-carrier protein] => 3-Oxohexadecanoyl-[acp]. Tetradecanoyl-[acp] + Malonyl-[acyl-carrier protein] <=> 3-Oxohexadecanoyl-[acp] + CO2 + Acyl-carrier protein (R04968, EC 2.3.1.179). Catalysed by 3-oxoacyl-[acyl-carrier-protein] synthase II: JO41_03835.
Step 26: 3-Oxohexadecanoyl-[acp] => (3R)-3-Hydroxypalmitoyl-[acyl-carrier protein]. (3R)-3-Hydroxypalmitoyl-[acyl-carrier protein] + NADP+ <=> 3-Oxohexadecanoyl-[acp] + NADPH + H+ (R04543, EC 1.1.1.100). Catalysed by 3-oxoacyl-[acyl-carrier protein] reductase: JO41_03840.
Step 27: (3R)-3-Hydroxypalmitoyl-[acyl-carrier protein] => trans-Hexadec-2-enoyl-[acp]. (3R)-3-Hydroxypalmitoyl-[acyl-carrier protein] <=> trans-Hexadec-2-enoyl-[acp] + H2O (R04544, EC 4.2.1.59). Catalysed by 3-hydroxyacyl-[acyl-carrier-protein] dehydratase: JO41_03830, JO41_12005.
Step 28: trans-Hexadec-2-enoyl-[acp] => Hexadecanoyl-[acp]. Hexadecanoyl-[acp] + NAD+ <=> trans-Hexadec-2-enoyl-[acp] + NADH + H+ (R04969, EC 1.3.1.9). Catalysed by enoyl-[acyl-carrier protein] reductase / trans-2-enoyl-CoA reductase (NAD+): JO41_06730.

## Fatty acid biosynthesis, initiation (module M00082, complete in this genome)
Step 1: Acetyl-CoA => Malonyl-CoA. ATP + Acetyl-CoA + HCO3- <=> ADP + Orthophosphate + Malonyl-CoA (R00742, EC 6.4.1.2). Catalysed by acetyl-CoA carboxylase, biotin carboxylase subunit: JO41_06720; acetyl-CoA carboxylase carboxyl transferase subunit alpha: JO41_06710; acetyl-CoA carboxylase carboxyl transferase subunit beta: JO41_06715; acetyl-CoA carboxylase biotin carboxyl carrier protein: JO41_06725.
Step 2: Malonyl-CoA => Malonyl-[acyl-carrier protein]. Malonyl-CoA + Acyl-carrier protein <=> CoA + Malonyl-[acyl-carrier protein] (R01626, EC 2.3.1.39). Catalysed by [acyl-carrier-protein] S-malonyltransferase: JO41_03845.
Step 3: From the substrate of step 1: Acetyl-CoA => Acetyl-[acyl-carrier protein]. Reaction R01624. No gene is listed for this step.
Step 4: Acetyl-[acyl-carrier protein] + Malonyl-[acyl-carrier protein] => Acetoacetyl-[acp]. Reaction R04355 (JO41_03835), as in step 1 of module M00083.
* Alternative to steps 3-4: Acetyl-CoA + Malonyl-[acyl-carrier protein] => Acetoacetyl-[acp]. Acetyl-CoA + Malonyl-[acyl-carrier protein] <=> Acetoacetyl-[acp] + CoA + CO2 (R10707, EC 2.3.1.180). Catalysed by 3-oxoacyl-[acyl-carrier-protein] synthase III: JO41_03850.

## Further reactions
* Hexanoyl-CoA => trans-Hex-2-enoyl-CoA. Hexanoyl-CoA + FAD <=> trans-Hex-2-enoyl-CoA + FADH2 (R04751, EC 1.3.8.1). Catalysed by butyryl-CoA dehydrogenase: JO41_08815.
* 3-Oxohexanoyl-CoA <=> Butanoyl-CoA + Acetyl-CoA. Acetyl-CoA + Butanoyl-CoA <=> CoA + 3-Oxohexanoyl-CoA (R01177, EC 2.3.1.9). Catalysed by acetyl-CoA C-acetyltransferase: JO41_10320.
* Butanoyl-CoA <=> Crotonoyl-CoA. Butanoyl-CoA + FAD <=> FADH2 + Crotonoyl-CoA (R01175, EC 1.3.8.1). Catalysed by butyryl-CoA dehydrogenase: JO41_08815.
* Acetoacetyl-CoA <=> Acetyl-CoA. 2 Acetyl-CoA <=> CoA + Acetoacetyl-CoA (R00238, EC 2.3.1.9). Catalysed by acetyl-CoA C-acetyltransferase: JO41_10320.
* Hexadecanoic acid => Palmitoyl-CoA. ATP + Hexadecanoic acid + CoA <=> AMP + Palmitoyl-CoA + Diphosphate (R01280, EC 6.2.1.3). Catalysed by long-chain-fatty-acid---CoA ligase: JO41_07940, JO41_09800, JO41_10010, JO41_11060.
* Hexadecanoyl-[acp] => 3-Oxostearoyl-[acp]. Hexadecanoyl-[acp] + Malonyl-[acyl-carrier protein] <=> 3-Oxostearoyl-[acp] + Acyl-carrier protein + CO2 (R07762, EC 2.3.1.179). Catalysed by 3-oxoacyl-[acyl-carrier-protein] synthase II: JO41_03835.
* 3-Oxostearoyl-[acp] => (3R)-3-Hydroxyoctadecanoyl-[acyl-carrier protein]. 3-Oxostearoyl-[acp] + NADPH + H+ <=> (3R)-3-Hydroxyoctadecanoyl-[acyl-carrier protein] + NADP+ (R07763, EC 1.1.1.100). Catalysed by 3-oxoacyl-[acyl-carrier protein] reductase: JO41_03840.
* (3R)-3-Hydroxyoctadecanoyl-[acyl-carrier protein] => (2E)-Octadecenoyl-[acp]. (3R)-3-Hydroxyoctadecanoyl-[acyl-carrier protein] <=> (2E)-Octadecenoyl-[acp] + H2O (R07764, EC 2.3.1.-, 4.2.1.-). Catalysed by 3-hydroxyacyl-[acyl-carrier-protein] dehydratase: JO41_03830, JO41_12005.

## Modules complete in this genome
* beta-Oxidation, acyl-CoA synthesis (M00086)
* Fatty acid biosynthesis, initiation (M00082)
* Fatty acid biosynthesis, elongation (M00083)
